A KEGG organism pathway
Organism: Nocardioides sp. Arc9.136 (Prokaryotes > Bacteria > Actinomycetota > Nocardioides)
Derived from the reference map by orthology, which does not show that the pathway is active here.
Only part of this genome's gene assignments is listed here.

[Genes]
- OSR43_05605: Ku protein [K10979]

Name of this pathway: Non-homologous end-joining - Nocardioides sp. Arc9.136
KEGG pathway nocr03450
Class: Genetic Information Processing > Replication and repair
